Path2Models BMID000000140472: Glycolysis / Gluconeogenesis
Organism: Staphylococcus aureus (strain USA300 / TCH1516)
45 reactions and 49 genes.
The model assigns no subsystems; reactions are grouped by the KEGG pathway of their KEGG reaction, so a group may be only a fragment of its pathway. Arrows are two-way because the pipeline did not curate directions.

1. D-fructose-1,6-bisphosphate D-glyceraldehyde-3-phosphate-lyase (glycerone-phosphate-forming), EC 4.1.2.13
   D-fructofuranose 1,6-bisphosphate(4-) <=> D-glyceraldehyde 3-phosphate + glycerone phosphate  (intracellular)
   Genes: USA300HOU_2113 or USA300HOU_2599

2. D-glyceraldehyde-3-phosphate:NAD+ oxidoreductase (phosphorylating), EC 1.2.1.12, 1.2.1.13, 1.2.1.59
   H(+) + NADH(2-) + 3-phosphonato-D-glyceroyl phosphate(4-) <=> D-glyceraldehyde 3-phosphate + NAD(+) + phosphate  (intracellular)
   Genes: USA300HOU_0802 or USA300HOU_1674

3. D-glyceraldehyde-3-phosphate aldose-ketose-isomerase, EC 5.3.1.1
   glycerone phosphate <=> D-glyceraldehyde 3-phosphate  (intracellular)
   Genes: USA300HOU_0804

4. D-glyceraldehyde-3-phosphate:NADP+ oxidoreductase (phosphorylating), EC 1.2.1.13, 1.2.1.59
   H(+) + 3-phosphonato-D-glyceroyl phosphate(4-) + NADPH <=> NADP(+) + D-glyceraldehyde 3-phosphate + phosphate  (intracellular)
   Genes: USA300HOU_0802 or USA300HOU_1674

5. Acetaldehyde:NADP+ oxidoreductase, EC 1.2.1.3, 1.2.1.4, 1.2.1.5
   H2O + NADP(+) + acetaldehyde <=> 2 H(+) + acetate + NADPH  (intracellular)
   Genes: USA300HOU_0181 or USA300HOU_1923 or USA300HOU_2110

6. Acetaldehyde:NAD+ oxidoreductase, EC 1.17.1.4, 1.2.1.18, 1.2.1.19, 1.2.1.21, 1.2.1.22, 1.2.1.24, 1.2.1.28, 1.2.1.3, 1.2.1.31, 1.2.1.32, 1.2.1.36, 1.2.1.39, 1.2.1.41, 1.2.1.46, 1.2.1.47, 1.2.1.48, 1.2.1.5, 1.2.1.69, 1.2.1.8, 1.5.1.12
   H2O + acetaldehyde + NAD(+) <=> 2 H(+) + NADH(2-) + acetate  (intracellular)
   Genes: USA300HOU_0181 or USA300HOU_1923 or USA300HOU_2110

7. Acetate:CoA ligase (AMP-forming), EC 6.2.1.1
   diphosphate(3-) + AMP + acetyl-CoA(4-) <=> CoA + acetate + ATP  (intracellular)
   Genes: USA300HOU_1722 or USA300HOU_2602

8. Acetate:CoA ligase (ADP-forming), EC 6.2.1.13
   CoA + acetate + ATP <=> acetyl-CoA(4-) + ADP + phosphate  (intracellular)
   Genes: USA300HOU_1722 or USA300HOU_2602

9. acetyl-CoA:enzyme N6-(dihydrolipoyl)lysine S-acetyltransferase, EC 2.3.1.12
   dihydrolipoylprotein + acetyl-CoA(4-) <=> CoA + [Dihydrolipoyllysine-residue acetyltransferase] S-acetyldihydrolipoyllysine  (intracellular)
   Genes: USA300HOU_1038 or USA300HOU_1036 or USA300HOU_1037 or USA300HOU_1039 or USA300HOU_1520

10. R03270, EC 1.2.4.1
   H(+) + [Dihydrolipoyllysine-residue acetyltransferase] S-acetyldihydrolipoyllysine + Thiamine diphosphate <=> 2-Hydroxyethyl-ThPP + Enzyme N6-(lipoyl)lysine  (intracellular)
   Genes: USA300HOU_1036 or USA300HOU_1037 or USA300HOU_1038 or USA300HOU_1039 or USA300HOU_1520

11. pyruvate:thiamin diphosphate acetaldehydetransferase (decarboxylating), EC 1.2.4.1, 2.2.1.6, 4.1.1.1
   H(+) + H(+) + pyruvate + Thiamine diphosphate <=> CO(2) + 2-Hydroxyethyl-ThPP  (intracellular)
   Genes: USA300HOU_1036 or USA300HOU_1037 or USA300HOU_2049 or USA300HOU_2050 or USA300HOU_2202 or USA300HOU_1038 or USA300HOU_1039 or USA300HOU_1520

12. ATP:oxaloacetate carboxy-lyase (transphosphorylating;phosphoenolpyruvate-forming), EC 4.1.1.49
   CO(2) + ADP + phosphoenolpyruvate <=> ATP + oxaloacetate  (intracellular)
   Genes: USA300HOU_1778

13. GTP:oxaloacetate carboxy-lyase (adding GTP;phosphoenolpyruvate-forming), EC 4.1.1.32
   H(+) + oxaloacetate + GTP <=> CO(2) + GDP(2-) + phosphoenolpyruvate  (intracellular)
   Genes: USA300HOU_1778

14. pyruvate:ferredoxin 2-oxidoreductase (CoA-acetylating), EC 1.2.7.-, 1.2.7.1
   H(+) + CO(2) + reduced ferredoxin + acetyl-CoA(4-) <=> CoA + oxidized ferredoxin + pyruvate  (intracellular)
   Genes: USA300HOU_0233 or USA300HOU_1036 or USA300HOU_1037 or USA300HOU_1038 or USA300HOU_1039 or USA300HOU_1520

15. (S)-Lactate:NAD+ oxidoreductase, EC 1.1.1.27
   H(+) + NADH(2-) + pyruvate <=> (S)-lactate + NAD(+)  (intracellular)
   Genes: USA300HOU_0251

16. ethanol:NAD+ oxidoreductase, EC 1.1.1.1, 1.1.1.6, 1.1.1.71, 1.1.1.78
   H(+) + NADH(2-) + acetaldehyde <=> ethanol + NAD(+)  (intracellular)
   Genes: USA300HOU_0059 or USA300HOU_0162 or USA300HOU_0610

17. Ethanol:NADP+ oxidoreductase, EC 1.1.1.1, 1.1.1.184, 1.1.1.191, 1.1.1.2, 1.1.1.21, 1.1.1.215, 1.1.1.263, 1.1.1.265, 1.1.1.283, 1.1.1.71, 1.1.1.72, 1.1.1.79, 1.1.1.91
   H(+) + NADPH + acetaldehyde <=> ethanol + NADP(+)  (intracellular)
   Genes: USA300HOU_0059 or USA300HOU_0162 or USA300HOU_0610

18. ethanol:cytochrome c oxidoreductase, EC 1.1.2.8
   2 H(+) + 2 ferrocytochrome c + acetaldehyde <=> 2 ferricytochrome c + ethanol  (intracellular)
   Genes: USA300HOU_0059 or USA300HOU_0162 or USA300HOU_0610

19. ethanol:cytochrome c oxidoreductase, EC 1.1.2.7
   2 H(+) + 2 a reduced cytochrome cL + acetaldehyde <=> ethanol + 2 Cytochrome cL  (intracellular)
   Genes: USA300HOU_0059 or USA300HOU_0162 or USA300HOU_0610

20. enzyme N6-(dihydrolipoyl)lysine:NAD+ oxidoreductase, EC 1.8.1.4
   H(+) + NADH(2-) + Enzyme N6-(lipoyl)lysine <=> dihydrolipoylprotein + NAD(+)  (intracellular)
   Genes: USA300HOU_1039 or USA300HOU_1520 or USA300HOU_1221 or USA300HOU_1222 or USA300HOU_1347 or USA300HOU_1348 or USA300HOU_1517 or USA300HOU_1518 or USA300HOU_1519 or USA300HOU_1036 or USA300HOU_1037 or USA300HOU_1038

21. ATP:pyruvate 2-O-phosphotransferase, EC 2.7.1.40
   pyruvate + ATP <=> H(+) + ADP + phosphoenolpyruvate  (intracellular)
   Genes: USA300HOU_1684 or USA300HOU_1406

22. 2-phospho-D-glycerate hydro-lyase (phosphoenolpyruvate-forming), EC 4.2.1.11
   H2O + phosphoenolpyruvate <=> 2-phospho-D-glycerate  (intracellular)
   Genes: USA300HOU_0806

23. 2-Phospho-D-glycerate 2,3-phosphomutase, EC 5.4.2.1, 5.4.2.4
   3-phospho-D-glycerate <=> 2-phospho-D-glycerate  (intracellular)
   Genes: USA300HOU_0399 or USA300HOU_0805 or USA300HOU_0831 or USA300HOU_2398

24. ITP:oxaloacetate carboxy-lyase (adding ITP; phosphoenolpyruvate-forming), EC 4.1.1.32, 4.1.1.49
   H(+) + CO(2) + phosphoenolpyruvate + IDP <=> ITP(3-) + oxaloacetate  (intracellular)
   Genes: USA300HOU_1778

25. ATP:D-fructose-6-phosphate 1-phosphotransferase, EC 2.7.1.11
   H(+) + D-fructofuranose 1,6-bisphosphate(4-) + ADP <=> ATP + beta-D-fructofuranose 6-phosphate(2-)  (intracellular)
   Genes: USA300HOU_1685 or USA300HOU_2505

26. D-Fructose-1,6-bisphosphate 1-phosphohydrolase, EC 3.1.3.11
   H2O + D-fructofuranose 1,6-bisphosphate(4-) <=> beta-D-fructofuranose 6-phosphate(2-) + phosphate  (intracellular)
   Genes: USA300HOU_2505 or USA300HOU_1685

27. alpha-D-Glucose 6-phosphate ketol-isomerase, EC 5.3.1.9
   beta-D-fructofuranose 6-phosphate(2-) <=> alpha-D-glucose 6-phosphate(2-)  (intracellular)
   Genes: USA300HOU_0921

28. Protein-N(pai)-phosphohistidine:sugar N(pai)-phosphotransferase, EC 2.7.1.69
   2 H(+) + alpha-D-glucose 6-phosphate(2-) + Protein histidine <=> D-glucopyranose + Protein N(pi)-phospho-L-histidine  (intracellular)
   Genes: USA300HOU_0252 or USA300HOU_1359

29. Protein-N(pai)-phosphohistidine:sugar N(pai)-phosphotransferase, EC 2.7.1.69
   2 H(+) + arbutin 6-phosphate + Protein histidine <=> hydroquinone O-beta-D-glucopyranoside + Protein N(pi)-phospho-L-histidine  (intracellular)
   Genes: USA300HOU_1359 or USA300HOU_2303

30. Protein-N(pai)-phosphohistidine:sugar N(pai)-phosphotransferase, EC 2.7.1.69
   2 H(+) + salicin-6-phosphate + Protein histidine <=> salicin + Protein N(pi)-phospho-L-histidine  (intracellular)
   Genes: USA300HOU_1359

31. alpha-D-Glucose 1-phosphate 1,6-phosphomutase, EC 5.4.2.10, 5.4.2.2, 5.4.2.5, 5.4.2.6, 5.4.2.8
   alpha-D-glucose 6-phosphate(2-) <=> alpha-D-glucose 1-phosphate(2-)  (intracellular)
   Genes: USA300HOU_2482

32. alpha-D-Glucose 6-phosphate ketol-isomerase, EC 5.1.3.15, 5.3.1.9
   alpha-D-glucose 6-phosphate(2-) <=> beta-D-glucose 6-phosphate(2-)  (intracellular)
   Genes: USA300HOU_0921

33. D-glucose-6-phosphate aldose-ketose-isomerase, EC 5.3.1.9
   beta-D-fructofuranose 6-phosphate(2-) <=> beta-D-glucose 6-phosphate(2-)  (intracellular)
   Genes: USA300HOU_0921

34. ATP:beta-D-glucose 6-phosphotransferase, EC 2.7.1.1, 2.7.1.2
   H(+) + beta-D-glucose 6-phosphate(2-) + ADP <=> beta-D-glucose + ATP  (intracellular)
   Genes: USA300HOU_1549

35. D-glucose 1-epimerase, EC 5.1.3.3
   beta-D-glucose <=> alpha-D-glucose  (intracellular)
   Genes: USA300HOU_2319

36. ATP:alpha-D-glucose 6-phosphotransferase, EC 2.7.1.1, 2.7.1.2
   H(+) + alpha-D-glucose 6-phosphate(2-) + ADP <=> ATP + alpha-D-glucose  (intracellular)
   Genes: USA300HOU_1549

37. alpha-D-Glucose 6-phosphate phosphohydrolase, EC 3.1.3.9
   H2O + alpha-D-glucose 6-phosphate(2-) <=> phosphate + alpha-D-glucose  (intracellular)
   Genes: USA300HOU_1549

38. Polyphosphate:D-glucose 6-phosphotransferase, EC 2.7.1.63
   an oligophosphate + alpha-D-glucose <=> an oligophosphate + alpha-D-glucose 6-phosphate(2-)  (intracellular)
   Genes: USA300HOU_1549

39. Polyphosphate:D-glucose 6-phosphotransferase, EC 2.7.1.63
   beta-D-glucose + an oligophosphate <=> an oligophosphate + beta-D-glucose 6-phosphate(2-)  (intracellular)
   Genes: USA300HOU_1549

40. Arbutin 6-phosphate glucohydrolase, EC 3.2.1.86
   H2O + arbutin 6-phosphate <=> hydroquinone + beta-D-glucose 6-phosphate(2-)  (intracellular)
   Genes: USA300HOU_0277

41. Salicin 6-phosphate glucohydrolase, EC 3.2.1.86
   H2O + salicin-6-phosphate <=> salicyl alcohol + beta-D-glucose 6-phosphate(2-)  (intracellular)
   Genes: USA300HOU_0277

42. ADP:D-glucose 6-phosphotransferase, EC 2.7.1.147
   H(+) + AMP + beta-D-glucose 6-phosphate(2-) <=> beta-D-glucose + ADP  (intracellular)
   Genes: USA300HOU_1549

43. ADP:D-glucose 6-phosphotransferase, EC 2.7.1.147
   H(+) + AMP + alpha-D-glucose 6-phosphate(2-) <=> ADP + alpha-D-glucose  (intracellular)
   Genes: USA300HOU_1549

44. ADP:D-fructose-6-phosphate 1-phosphotransferase, EC 2.7.1.146
   H(+) + AMP + D-fructofuranose 1,6-bisphosphate(4-) <=> ADP + beta-D-fructofuranose 6-phosphate(2-)  (intracellular)
   Genes: USA300HOU_1685 or USA300HOU_2505

45. ATP:3-phospho-D-glycerate 1-phosphotransferase, EC 2.7.2.3
   3-phosphonato-D-glyceroyl phosphate(4-) + ADP <=> 3-phospho-D-glycerate + ATP  (intracellular)
   Genes: USA300HOU_0803